# Glutathione metabolism - Pseudoalteromonas sp. Bsw20308
KEGG pathway pbw00480
Organism: Pseudoalteromonas sp. Bsw20308 (Prokaryotes > Bacteria > other Gammaproteobacteria > Pseudoalteromonas)
The steps and any description are KEGG's general ones. This genome's genes are matched to them by orthology.
Class: Metabolism > Metabolism of other amino acids

Glutathione biosynthesis, glutamate => glutathione (module M00118, complete in this genome):
(1) L-Glutamate => gamma-L-Glutamyl-L-cysteine. ATP + L-Glutamate + L-Cysteine <=> ADP + Orthophosphate + gamma-L-Glutamyl-L-cysteine (R00894, EC 6.3.2.2). Catalysed by glutamate---cysteine ligase: D172_005555.
(2) gamma-L-Glutamyl-L-cysteine => Glutathione. ATP + gamma-L-Glutamyl-L-cysteine + Glycine <=> ADP + Orthophosphate + Glutathione (R00497, EC 6.3.2.3). Catalysed by glutathione synthase: D172_002730.

Further reactions:
gamma-L-Glutamyl-L-cysteine => L-Cysteine + 5-Oxoproline. gamma-L-Glutamyl-L-cysteine <=> 5-Oxoproline + L-Cysteine (R02743, EC 4.3.2.9). Catalysed by gamma-glutamylcyclotransferase: D172_002105.
5-Oxoproline => L-Glutamate. ATP + 5-Oxoproline + 2 H2O <=> ADP + Orthophosphate + L-Glutamate (R00251, EC 3.5.2.9). Catalysed by 5-oxoprolinase (ATP-hydrolysing) subunit A: D172_020615; 5-oxoprolinase (ATP-hydrolysing) subunit B: D172_009075; 5-oxoprolinase (ATP-hydrolysing) subunit C: D172_009080.
NADPH + Glutathione disulfide => NADP+ + Glutathione. 2 Glutathione + NADP+ <=> Glutathione disulfide + NADPH + H+ (R00115, EC 1.8.1.7). Catalysed by glutathione reductase (NADPH): D172_015570.
Glutathione => Glutathione disulfide. Hydrogen peroxide + 2 Glutathione <=> Glutathione disulfide + 2 H2O (R00274, EC 1.11.1.9). Catalysed by glutathione peroxidase: D172_010725, D172_014860, D172_017095.
Glutathione => Cys-Gly + L-Glutamate. Glutathione + H2O <=> Cys-Gly + L-Glutamate (R00494, EC 3.4.19.13). Catalysed by gamma-glutamyltranspeptidase / glutathione hydrolase: D172_008730, D172_012970.
Cys-Gly => Glycine + L-Cysteine. Cys-Gly + H2O <=> L-Cysteine + Glycine (R00899, EC 3.4.11.1, 3.4.11.2, 3.4.11.23, 3.4.13.-). Catalysed by leucyl aminopeptidase: D172_004010, D172_004170, D172_018750; aminopeptidase N: pepN (D172_008210); dipeptidase D: D172_005170; PepB aminopeptidase: D172_014400.
Glutathione + L-Amino acid => (5-L-Glutamyl)-L-amino acid + Cys-Gly. Glutathione + L-Amino acid <=> Cys-Gly + (5-L-Glutamyl)-L-amino acid (R01262, EC 2.3.2.2). Catalysed by gamma-glutamyltranspeptidase / glutathione hydrolase: D172_008730, D172_012970.
(5-L-Glutamyl)-L-amino acid <=> 5-Oxoproline + L-Amino acid (R03749, EC 4.3.2.9). Catalysed by gamma-glutamylcyclotransferase: D172_002105.
Spermidine + Glutathione => Glutathionylspermidine. ATP + Glutathione + Spermidine <=> ADP + Orthophosphate + Glutathionylspermidine (R01917, EC 6.3.1.8). Catalysed by glutathionylspermidine amidase/synthetase: D172_014785.
Glutathionylspermidine => Spermidine + Glutathione. Glutathionylspermidine + H2O <=> Glutathione + Spermidine (R01918, EC 3.5.1.78). Catalysed by glutathionylspermidine amidase/synthetase: D172_014785.
RX + Glutathione => R-S-Glutathione. RX + Glutathione <=> Halide + R-S-Glutathione (R03522, EC 2.5.1.18). Catalysed by glutathione S-transferase: D172_018625, D172_005865, D172_007275, D172_020915, D172_007990.
R-S-Glutathione => R-S-Cysteinylglycine + L-Glutamate. R-S-Glutathione + H2O <=> R-S-Cysteinylglycine + L-Glutamate (R03916, EC 2.3.2.2). Catalysed by gamma-glutamyltranspeptidase / glutathione hydrolase: D172_008730, D172_012970.
R-S-Cysteinylglycine => S-Substituted L-cysteine + Glycine. R-S-Cysteinylglycine + H2O <=> S-Substituted L-cysteine + Glycine (R04951, EC 3.4.11.1, 3.4.11.2, 3.4.11.23, 3.4.13.-). Catalysed by leucyl aminopeptidase: D172_004010, D172_004170, D172_018750; aminopeptidase N: pepN; dipeptidase D: D172_005170; PepB aminopeptidase: D172_014400.
Glutathione => Glutathione disulfide. 2 Glutathione + ROOH <=> Glutathione disulfide + H2O + ROH (R12578, EC 1.11.1.27). Catalysed by glutathione-dependent peroxiredoxin: D172_013590; glutaredoxin/glutathione-dependent peroxiredoxin: D172_015220.
NADP+ => NADPH. Isocitrate + NADP+ <=> 2-Oxoglutarate + CO2 + NADPH + H+ (R00267, EC 1.1.1.42). Catalysed by isocitrate dehydrogenase: D172_007855, D172_010095.
NADP+ => NADPH. 6-Phospho-D-gluconate + NADP+ <=> D-Ribulose 5-phosphate + CO2 + NADPH + H+ (R01528, EC 1.1.1.44). Catalysed by 6-phosphogluconate dehydrogenase: D172_009535.
NADP+ => NADPH. beta-D-Glucose 6-phosphate + NADP+ <=> D-Glucono-1,5-lactone 6-phosphate + NADPH + H+ (R02736, EC 1.1.1.363, 1.1.1.49). Catalysed by glucose-6-phosphate 1-dehydrogenase: D172_011295.
L-Ornithine => Putrescine. L-Ornithine <=> Putrescine + CO2 (R00670, EC 4.1.1.17). Catalysed by ornithine decarboxylase: D172_003290.
Putrescine => Spermidine. S-Adenosylmethioninamine + Putrescine <=> 5'-Methylthioadenosine + Spermidine (R01920, EC 2.5.1.16). Catalysed by spermidine synthase: D172_016410, D172_017220, D172_020330, D172_008910, D172_001205.
Cadaverine => Aminopropylcadaverine. S-Adenosylmethioninamine + Cadaverine <=> 5'-Methylthioadenosine + Aminopropylcadaverine (R08359, EC 2.5.1.16). Catalysed by spermidine synthase: D172_016410, D172_017220, D172_020330, D172_008910, D172_001205.

Modules complete in this genome:
Glutathione biosynthesis, glutamate => glutathione (M00118)
